D-Glutamine and D-glutamate metabolism in Sulfolobus islandicus (strain L.D.8.5 / Lassen #2)
Subsystem of Path2Models BMID000000140850, a genome-scale metabolic model of Sulfolobus islandicus (strain L.D.8.5 / Lassen #2). It holds 3 reactions and 10 genes.
The model assigns no subsystems; reactions are grouped by the KEGG pathway of their KEGG reaction, so a group may be only a fragment of its pathway. Arrows are two-way because the pipeline did not curate directions.

- H2O + L-glutamine zwitterion ⇌ NH4(+) + L-glutamate in the intracellular. L-Glutamine amidohydrolase (EC 1.4.1.13, 1.4.7.1, 3.5.1.2, 3.5.1.38, 4.3.3.6, 6.3.5.4, 6.3.5.5), encoded by LD85_0237 or LD85_1994 or LD85_3075 or MetaCyc_GHS5_261_MONOMER or MetaCyc_GHS5_1652_MONOMER or MetaCyc_GHS5_1690_MONOMER or MetaCyc_GHS5_1691_MONOMER.
- H2O + NAD(+) + L-glutamate ⇌ H(+) + NADH(2-) + NH4(+) + 2-oxoglutarate in the intracellular. L-glutamate:NAD+ oxidoreductase (deaminating) (EC 1.4.1.2, 1.4.1.3, 1.4.1.4), encoded by LD85_0749 or LD85_0869 or LD85_1437.
- H2O + NADP(+) + L-glutamate ⇌ H(+) + NH4(+) + 2-oxoglutarate + NADPH in the intracellular. L-Glutamate:NADP+ oxidoreductase (deaminating) (EC 1.4.1.13, 1.4.1.2, 1.4.1.3, 1.4.1.4), encoded by LD85_0749 or LD85_0869 or LD85_1437 or MetaCyc_GHS5_1652_MONOMER.